Sulfur metabolism in Legionella pneumophila subsp. fraseri
Subsystem of 91892.16 (emmamglass/PATHGENN), a genome-scale metabolic model of Legionella pneumophila subsp. fraseri. It holds 3 reactions and 5 genes.
The model file names no subsystems; reactions are grouped by the subsystem or pathway that their identifiers have in BiGG, VMH, KEGG or MetaCyc, so a group may be only a fragment of its pathway.
Gene identifiers with a prefix, such as ipo:Ilyop_2771, appear to be sequence matches in KEGG and can belong to other species.

1. thiosulfate:cyanide sulfurtranserase, EC 2.8.1.1
   HCN + H2S2O3 <=> Thiocyanate + Sulfite + H+  (cytosol)
   Genes: ipo:Ilyop_2771 or frf:LO80_06760 or mara:D0851_11880

2. alkanesulfonate, reduced-FMN:oxygen oxidoreductase, EC 1.14.14.5
   Alkanesulfonate + O2 + FMNH2 <=> H2O + FMN + Sulfite + RCHO  (cytosol)
   Genes: pam:PANA_1376

3. hydrogen-sulfide:flavocytochrome c oxidoreductase, EC 1.8.2.3
   2 Cytochrome c3+ + H2S <=> H+ + S + 2 Cytochrome c2+  (cytosol)
   Genes: adh:CK627_11995

Genes: ipo:Ilyop_2771, frf:LO80_06760, mara:D0851_11880, adh:CK627_11995, pam:PANA_1376